Glycine, serine, alanine, and threonine metabolism in Staphylococcus aureus M1062
Subsystem of AGORA2 Staphylococcus aureus M1062, a genome-scale metabolic model of Staphylococcus aureus M1062, version 2.01. It holds 22 reactions and 23 genes.

- L-aspartate + ATP → 4-Phospho-L-aspartate + ADP in the cytosol. aspartate kinase, irreversible, encoded by 1169262.3.1207.peg or 1169262.3.1272.peg.
- L-Aspartate 4-semialdehyde + NADP+ + phosphate ⇌ 4-Phospho-L-aspartate + H+ + NADPH in the cytosol. aspartate-semialdehyde dehydrogenase (EC 1.2.1.11), encoded by 1169262.3.1273_2.peg.
- Choline + NAD+ → betaine aldehyde + H+ + NADH in the cytosol. choline dehydrogenase (EC 1.1.1.-, 1.1.1.1), encoded by WUY_RS16735.
- betaine aldehyde + H2O + NAD+ → glycine betaine + 2 H+ + NADH in the cytosol. betaine-aldehyde dehydrogenase (EC 1.2.1.8), encoded by WUY_RS16740.
- betaine aldehyde + H2O + NADP+ → glycine betaine + 2 H+ + NADPH in the cytosol. betaine-aldehyde dehydrogenase (EC 1.2.1.8), encoded by WUY_RS16740.
- H+ + 3-hydroxypyruvate + NADH ⇌ D-glycerate + NAD+ in the cytosol. glycerate dehydrogenase (EC 1.1.1.29), encoded by WUY_RS08080 or WUY_RS15225.
- H+ + 3-hydroxypyruvate + NADPH ⇌ D-glycerate + NADP+ in the cytosol. Glycerate dehydrogenase (NADP) (EC 1.1.1.79, 1.1.1.81), encoded by WUY_RS08080 or WUY_RS15225.
- L-homoserine + NAD+ ⇌ L-Aspartate 4-semialdehyde + H+ + NADH in the cytosol. homoserine dehydrogenase (NADH) (EC 1.1.1.3), encoded by 1169262.3.1208.peg.
- L-homoserine + NADP+ ⇌ L-Aspartate 4-semialdehyde + H+ + NADPH in the cytosol. homoserine dehydrogenase (NADPH) (EC 1.1.1.3), encoded by 1169262.3.1208.peg.
- ATP + L-homoserine → ADP + H+ + O-phosphonato-L-homoserine(2-) in the cytosol. homoserine kinase (EC 2.7.1.39), encoded by 1169262.3.1210_6.peg.
- H2O + O-phosphonato-L-homoserine(2-) → phosphate + L-threonine in the cytosol. Threonine Synthase (EC 4.2.3.1), encoded by 1169262.3.1209.peg.
- L-threonine → Acetaldehyde + Glycine in the cytosol. Threonine aldolase, encoded by 1169262.3.1196.peg.
- Glycine + H+ + Lipoylprotein → S-Aminomethyldihydrolipoylprotein + CO2 in the cytosol. glycine-cleavage complex (EC 1.4.4.2), encoded by WUY_RS11060 or WUY_RS11065.
- S-Aminomethyldihydrolipoylprotein + 5,6,7,8-Tetrahydrofolate → Dihydrolipolprotein + 5,10-Methylenetetrahydrofolate + Ammonium in the cytosol. glycine cleavage complex (EC 2.1.2.10), encoded by WUY_RS07705 and WUY_RS11070.
- Dihydrolipolprotein + NAD+ → H+ + Lipoylprotein + NADH in the cytosol. glycine-cleavage complex (EC 1.8.1.4), encoded by (WUY_RS07705 and unknown gene) or (WUY_RS11060 and WUY_RS11065 and WUY_RS07705).
- L-serine + 5,6,7,8-Tetrahydrofolate ⇌ Glycine + H2O + 5,10-Methylenetetrahydrofolate in the cytosol. Glycine Hydroxymethyltransferase, Reversible (EC 2.1.2.1), encoded by 1169262.3.2038.peg.
- Acetyl-CoA + Glycine → L-2-amino-3-oxobutanoic acid + CoA in the cytosol. glycine C-acetyltransferase irreversible, encoded by 1169262.3.474_4.peg.
- NAD+ + L-threonine → L-2-amino-3-oxobutanoic acid + H+ + NADH in the cytosol. L-threonine dehydrogenase (EC 1.1.1.103), encoded by 1169262.3.477.peg.
- L-threonine → 2-Oxobutanoate + Ammonium in the cytosol. L-Threonine Deaminase (EC 4.3.1.19), encoded by 1169262.3.1316_2.peg or 1169262.3.1987_3.peg.
- 3-Phospho-D-glycerate + NAD+ ⇌ 3-phosphonatooxypyruvate(3-) + H+ + NADH in the cytosol. 3-Phospho-D-glycerateNAD+ 2-oxidoreductase (EC 1.1.1.95), encoded by WUY_RS11995.
- 3-phosphonatooxypyruvate(3-) + L-glutamate → 2-Oxoglutarate + O-Phospho-L-serine in the cytosol. Phosphoserine Transaminase (EC 2.6.1.52), encoded by 1169262.3.1606_3.peg.
- H2O + O-Phospho-L-serine → phosphate + L-serine in the cytosol. Phosphoserine Phosphatase (L-Serine) (EC 3.1.3.3), encoded by 1169262.3.1608_4.peg.